Pathway: Starch and sucrose metabolism - Capnocytophaga sp. oral taxon 902
KEGG pathway capo00500
Organism: Capnocytophaga sp. oral taxon 902 (Prokaryotes > Bacteria > Bacteroidota > Capnocytophaga)
Genes are placed on KEGG's reference pathway by orthology. The organism may not use every step.
Class: Metabolism > Carbohydrate metabolism

[Glycogen biosynthesis, glucose-1P => glycogen/starch (module M00854, partly present)]
1. D-Glucose 1-phosphate => UDP-glucose. Reaction R00289. No gene is listed for this step.
2. UDP-glucose => Amylose. UDP-glucose + Amylose <=> UDP + Amylose (R00292, EC 2.4.1.11). Catalysed by glycogen phosphorylase/synthase: glgP (HW278_08395).
3. From the substrate of step 1: D-Glucose 1-phosphate => ADP-glucose. Reaction R00948. No gene is listed for this step.
4. ADP-glucose => Amylose. ADP-glucose + Amylose <=> ADP + Amylose (R02421, EC 2.4.1.21). Catalysed by starch synthase: HW278_09675.
5. Amylose <=> Starch (R02110, EC 2.4.1.18). Catalysed by 1,4-alpha-glucan branching enzyme: HW278_06580.

[Glycogen degradation, glycogen => glucose-6P (module M00855, partly present)]
1. Starch => D-Glucose 1-phosphate. Starch + Orthophosphate <=> Amylose + D-Glucose 1-phosphate (R02111, EC 2.4.1.1). Catalysed by glycogen phosphorylase/synthase: glgP.
2. D-Glucose 1-phosphate <=> D-Glucose 6-phosphate (R08639, EC 5.4.2.2). Catalysed by phosphoglucomutase: HW278_00505.

[Further reactions]
* D-Glucose 1-phosphate => CDP-glucose. CTP + D-Glucose 1-phosphate <=> Diphosphate + CDP-glucose (R00956, EC 2.7.7.33). Catalysed by glucose-1-phosphate cytidylyltransferase: rfbF (HW278_05160).
* beta-D-Glucose 1-phosphate <=> D-Glucose 6-phosphate (R11310, EC 5.4.2.6). Catalysed by beta-phosphoglucomutase: pgmB (HW278_04735).
* D-Glucose 6-phosphate <=> D-Fructose 6-phosphate (R00771, EC 5.3.1.9). Catalysed by glucose-6-phosphate isomerase: pgi (HW278_05515).
* Cellobiose => D-Glucose. Cellobiose + H2O <=> 2 D-Glucose (R00306, EC 3.2.1.21). Catalysed by beta-glucosidase: HW278_03520, HW278_05650, bglX (HW278_06915), HW278_07440.
* Cellulose => Cellodextrin. Cellulose + H2O <=> Cellulose + Cellodextrin (R11307, EC 3.2.1.4). Catalysed by endoglucanase: HW278_00855, HW278_00860, HW278_03920.
* Cellodextrin => Cellobiose + D-Glucose. Cellodextrin + (n-2) H2O <=> (n-2) D-Glucose + Cellobiose (R02887, EC 3.2.1.21). Catalysed by beta-glucosidase: HW278_03520, HW278_05650, bglX, HW278_07440.
* Cellodextrin <=> Cellobiose (R11308, EC 3.2.1.4). Catalysed by endoglucanase: HW278_00855, HW278_00860, HW278_03920.
* Starch => D-Glucose. Starch + H2O <=> D-Glucose + Starch (R01790, EC 3.2.1.3). Catalysed by glucan 1,4-alpha-glucosidase: HW278_04480, HW278_06255, HW278_09090.
* Starch <=> Dextrin + Maltose (R02112, EC 3.2.1.1). Catalysed by alpha-amylase: HW278_04505; alpha-amylase: HW278_06555.
* Maltose => D-Glucose. Maltose + H2O <=> 2 D-Glucose (R00028, EC 3.2.1.20). Catalysed by alpha-glucosidase: HW278_09480.
* Maltose => D-Glucose + beta-D-Glucose 1-phosphate. Maltose + Orthophosphate <=> D-Glucose + beta-D-Glucose 1-phosphate (R01555, EC 2.4.1.8). Catalysed by maltose phosphorylase: HW278_05625.
* Dextrin => D-Glucose. Dextrin + H2O <=> D-Glucose + Dextrin (R01791, EC 3.2.1.3). Catalysed by glucan 1,4-alpha-glucosidase: HW278_04480, HW278_06255, HW278_09090.
* Maltodextrin => Maltose. Maltodextrin + H2O <=> Maltose (R11262, EC 3.2.1.1). Catalysed by alpha-amylase: HW278_04505; alpha-amylase: HW278_06555.
* Sucrose => D-Glucose + D-Fructose. Sucrose + H2O <=> D-Fructose + D-Glucose (R00801, EC 3.2.1.20, 3.2.1.26). Catalysed by alpha-glucosidase: HW278_09480; beta-fructofuranosidase: HW278_02400.
* D-Fructose => D-Fructose 6-phosphate. ATP + D-Fructose <=> ADP + D-Fructose 6-phosphate (R00760, EC 2.7.1.4). Catalysed by fructokinase: HW278_02380.
* Sucrose 6-phosphate => D-Fructose + D-Glucose 6-phosphate. Sucrose 6-phosphate + H2O <=> D-Fructose + D-Glucose 6-phosphate (R03921, EC 3.2.1.26). Catalysed by beta-fructofuranosidase: HW278_02400.
* Dextran <=> Isomaltose (R11309, EC 3.2.1.11). Catalysed by dextranase: HW278_06260.
* beta-D-Glucoside => D-Glucose. beta-D-Glucoside + H2O <=> D-Glucose + ROH (R03527, EC 3.2.1.21). Catalysed by beta-glucosidase: HW278_03520, HW278_05650, bglX, HW278_07440.
